Unassigned in Acinetobacter radioresistens TG02010
Subsystem of AGORA2 Acinetobacter radioresistens TG02010, a genome-scale metabolic model of Acinetobacter radioresistens TG02010, version 2.01. It holds 5 reactions and 6 genes.

- ATP + H+ + Propionate => Propinol adenylate + Diphosphate in the cytosol. Propanoate:CoA ligase (AMP-forming) irreversible, encoded by WP_017400572.1 or B802_RS0100510.
- Propinol adenylate + CoA <=> AMP + H+ + Propanoyl-CoA in the cytosol. Propinol Adenylate:Coa Ligase (AMP-Forming) Ec:6.2.1.17 Ec:6.2.1.1, encoded by B802_RS0100510 or WP_017400572.1. MetaNetX MNXR5630.
- ATP + D-glycerate => 3-Phospho-D-glycerate + ADP + H+ in the cytosol. ATP:(R)-Glycerate 3-Phosphotransferase Ec:2.7.1.31, encoded by B802_RS0103160 or WP_005016667.1. MetaNetX MNXR2756.
- Isocitrate + NADP+ <=> oxalatosuccinate(3-) + H+ + NADPH in the cytosol. Isocitrate:NADP+ Oxidoreductase (Decarboxylating) Ec:1.1.1.42, encoded by B802_RS0107015 or B802_RS0107030. KEGG R01899; MetaNetX MNXR105340.
- oxalatosuccinate(3-) + H+ => 2-Oxoglutarate + CO2 in the cytosol. Oxalosuccinate:NADP+ Oxidoreductase (Decarboxylating) Ec:1.1.1.42, encoded by B802_RS0107015 or B802_RS0107030. KEGG R00268; MetaNetX MNXR105305.

Genes: B802_RS0107015, B802_RS0107030, B802_RS0100510, WP_017400572.1, B802_RS0103160, WP_005016667.1